# Selenocompound metabolism - Agarivorans sp. B2Z047
KEGG pathway agq00450
Organism: Agarivorans sp. B2Z047 (Prokaryotes > Bacteria > other Gammaproteobacteria > Agarivorans)
Genes are placed on KEGG's reference pathway by orthology. The organism may not use every step.
Class: Metabolism > Metabolism of other amino acids

## Reactions
  L-Selenocysteine => L-Alanine + Hydrogen selenide. L-Selenocysteine + Reduced acceptor <=> Hydrogen selenide + L-Alanine + Acceptor (R03599, EC 4.4.1.16). Catalysed by cysteine desulfurase / selenocysteine lyase: LQZ07_11180.
  Selenate => Adenylyl selenate. ATP + Selenate <=> Diphosphate + Adenylyl selenate (R04929, EC 2.7.7.4). Catalysed by sulfate adenylyltransferase subunit 1: cysN (LQZ07_16085); sulfate adenylyltransferase subunit 2: cysD (LQZ07_16090).
  L-Selenocysteine => L-Selenocystathionine. O-Phosphorylhomoserine + L-Selenocysteine <=> L-Selenocystathionine + Orthophosphate (R04944, EC 2.5.1.48). Catalysed by cystathionine gamma-synthase: metB (LQZ07_01950).
  L-Selenocystathionine => Selenohomocysteine. L-Selenocystathionine + H2O <=> Selenohomocysteine + Ammonia + Pyruvate (R04941, EC 4.4.1.13). Catalysed by cysteine-S-conjugate beta-lyase: LQZ07_15290.
  Selenohomocysteine => L-Selenomethionine. Selenohomocysteine + 5-Methyltetrahydropteroyltri-L-glutamate <=> L-Selenomethionine + Tetrahydropteroyltri-L-glutamate (R09365, EC 2.1.1.13, 2.1.1.14). Catalysed by 5-methyltetrahydrofolate--homocysteine methyltransferase: metH (LQZ07_23110); 5-methyltetrahydropteroyltriglutamate--homocysteine methyltransferase: metE (LQZ07_20295).
  L-Selenomethionine => Selenomethionyl-tRNA(Met). ATP + L-Selenomethionine + tRNA(Met) <=> AMP + Diphosphate + Selenomethionyl-tRNA(Met) (R04773, EC 6.1.1.10). Catalysed by methionyl-tRNA synthetase: metG (LQZ07_14025).
  L-Selenocysteine => L-Selenocystathionine. O-Succinyl-L-homoserine + L-Selenocysteine <=> L-Selenocystathionine + Succinate (R04946, EC 2.5.1.48). Catalysed by cystathionine gamma-synthase: metB.
  Selenite => Hydrogen selenide. Hydrogen selenide + 3 NADP+ + 3 H2O <=> Selenite + 3 NADPH + 5 H+ (R03596, EC 1.8.1.9). Catalysed by thioredoxin reductase (NADPH): trxB (LQZ07_12040).
  Methylselenic acid => Methaneselenol. 2 NADPH + 2 H+ + Methylselenic acid <=> 2 NADP+ + 2 H2O + Methaneselenol (R09372, EC 1.8.1.9). Catalysed by thioredoxin reductase (NADPH): trxB.
